Glutamate metabolism in an organism or community that the file does not name
Subsystem of Model Exported from COBRA Toolbox (ashi198/FBA_analysis), a genome-scale metabolic model of an organism or community that the file does not name. It holds 11 reactions and 18 genes.

- D-Glutamate <=> L-glutamate in the cytoplasm. glutamate racemase (EC 5.1.1.3), encoded by 1A01.fsa_assembly.RAST.CDS.4648.
- 4-Aminobutanoate + 2-Oxoglutarate <=> L-glutamate + Succinic semialdehyde in the cytoplasm. 4-aminobutyrate transaminase, encoded by 1A01.fsa_assembly.RAST.CDS.4554.
- 2-Oxoglutarate + L-alanine <=> L-glutamate + Pyruvate in the cytoplasm. L-Alanine Transaminase (EC 2.6.1.2), encoded by 1A01.fsa_assembly.RAST.CDS.3717.
- ATP + L-glutamate + Ammonium => ADP + L-glutamine + H+ + phosphate in the cytoplasm. Glutamine Synthetase (EC 6.3.1.2), encoded by 1A01.fsa_assembly.RAST.CDS.659.
- L-glutamine + H2O => L-glutamate + Ammonium in the cytoplasm. glutaminase (EC 1.4.1.13, 1.4.7.1, 3.5.1.2), encoded by 1A01.fsa_assembly.RAST.CDS.1222 or 1A01.fsa_assembly.RAST.CDS.4899 or 1A01.fsa_assembly.RAST.CDS.4900.
- L-glutamate + H+ => 4-Aminobutanoate + CO2 in the cytoplasm. Glutamate Decarboxylase (EC 4.1.1.15), encoded by 1A01.fsa_assembly.RAST.CDS.3747 or 1A01.fsa_assembly.RAST.CDS.792 or 1A01.fsa_assembly.RAST.CDS.271.
- L-glutamate + H2O + NAD+ => 2-Oxoglutarate + H+ + NADH + Ammonium in the cytoplasm. glutamate dehydrogenase (NAD) (EC 1.4.1.2, 1.4.1.3, 1.4.1.4), encoded by 1A01.fsa_assembly.RAST.CDS.208.
- L-glutamate + H2O + NADP+ <=> 2-Oxoglutarate + H+ + NADPH + Ammonium in the cytoplasm. glutamate dehydrogenase (NADP) (EC 1.4.1.13, 1.4.1.3, 1.4.1.4), encoded by 1A01.fsa_assembly.RAST.CDS.4890 or 1A01.fsa_assembly.RAST.CDS.4888 or 1A01.fsa_assembly.RAST.CDS.3768 or 1A01.fsa_assembly.RAST.CDS.4792 or 1A01.fsa_assembly.RAST.CDS.4887 or 1A01.fsa_assembly.RAST.CDS.4889.
- 2 L-glutamate + NADP+ <=> 2-Oxoglutarate + L-glutamine + H+ + NADPH in the cytoplasm. L-Glutamate:NADP+ oxidoreductase (transaminating), encoded by (1A01.fsa_assembly.RAST.CDS.4888 or 1A01.fsa_assembly.RAST.CDS.4890) and (1A01.fsa_assembly.RAST.CDS.3768 or 1A01.fsa_assembly.RAST.CDS.4792 or 1A01.fsa_assembly.RAST.CDS.4889 or 1A01.fsa_assembly.RAST.CDS.4887).
- 1-Pyrroline-5-carboxylate + 2 H2O + NADP+ <=> L-glutamate + H+ + NADPH in the cytoplasm. (S)-1-pyrroline-5-carboxylate:NADP+ oxidoreductase, encoded by 1A01.fsa_assembly.RAST.CDS.3314.
- L-Glutamate 5-semialdehyde + H2O + NAD+ => L-glutamate + 2 H+ + NADH in the cytoplasm. 1-pyrroline-5-carboxylate dehydrogenase (EC 1.2.1.88, 1.5.1.12), encoded by 1A01.fsa_assembly.RAST.CDS.3314.